SRR9219941.asm1 (Gibbons-Lab/2021_microbiome_course_data): Phenylalanine metabolism
Organism: an organism or community that the file does not name
3 reactions and 7 genes.
The model file names no subsystems; reactions are grouped by the subsystem or pathway that their identifiers have in BiGG, VMH, KEGG or MetaCyc, so a group may be only a fragment of its pathway.

1. Phenethylamine oxidase, EC 1.4.3.21, 1.4.3.22, 1.4.3.4, 1.4.3.6
   H2O + O2 + Phenethylamine => Hydrogen peroxide + Ammonium + Phenylacetaldehyde  (cytosol)
   Genes: k141_199_17
   Rhea 25265, 25266; KEGG R02613; MetaNetX MNXR102461

2. Phenylacetyl-CoA oxygenase/reductase
   Hydrogen + O2 + Phenylacetyl-CoA => 1,2-Dihydroxy-1,2-dihydrophenylacetyl-CoA  (cytosol)
   Genes: k141_199_19 and k141_199_20 and k141_199_21 and k141_199_22 and k141_199_23
   MetaNetX MNXR102613

3. D Amino acid dehydrogenase  phe D
   FAD + H2O + D-phenylalanine + 2 H+ => FADH2 + Ammonium + Phenylpyruvate  (cytosol)
   Genes: k141_67_25